Pathway: Biosynthesis of cofactors - Komagataeibacter medellinensis (part 1 of 2)
KEGG pathway gxy01240
Organism: Komagataeibacter medellinensis (Prokaryotes > Bacteria > Alphaproteobacteria > Komagataeibacter)
Derived from the reference map by orthology, which does not show that the pathway is active here.
Class: Pathway map

Cobalamin biosynthesis, cobyrinate a,c-diamide => cobalamin (module M00122, complete in this genome):
Step 1: Cob(II)yrinate a,c diamide => Adenosyl cobyrinate a,c diamide. 2 ATP + 2 Cob(II)yrinate a,c diamide + [Reduced NADPH---hemoprotein reductase] <=> 2 Triphosphate + 2 Adenosyl cobyrinate a,c diamide + [Oxidized NADPH---hemoprotein reductase] (R12184, EC 2.5.1.17). Catalysed by cob(I)alamin adenosyltransferase: GLX_09420; cob(I)alamin adenosyltransferase: GLX_11360.
Step 2: Adenosyl cobyrinate a,c diamide => Adenosyl cobyrinate hexaamide. Adenosyl cobyrinate a,c diamide + 4 L-Glutamine + 4 ATP + 4 H2O <=> Adenosyl cobyrinate hexaamide + 4 L-Glutamate + 4 Orthophosphate + 4 ADP (R05225, EC 6.3.5.10). Catalysed by adenosylcobyric acid synthase: GLX_11350, GLX_12120, GLX_29590.
Step 3: Adenosyl cobyrinate hexaamide => Adenosyl cobinamide. ATP + Adenosyl cobyrinate hexaamide + (R)-1-Aminopropan-2-ol <=> ADP + Orthophosphate + Adenosyl cobinamide (R07302, EC 6.3.1.10). Catalysed by adenosylcobinamide-phosphate synthase: cbiB (GLX_11340).
Step 4: Adenosyl cobinamide => Adenosyl cobinamide phosphate. Adenosyl cobinamide + ATP <=> Adenosyl cobinamide phosphate + ADP (R05221, EC 2.7.1.156). Catalysed by adenosylcobinamide kinase / adenosylcobinamide-phosphate guanylyltransferase: GLX_11370. Alternatively: Adenosyl cobinamide + GTP <=> Adenosyl cobinamide phosphate + GDP (R06558, EC 2.7.1.156). Catalysed by adenosylcobinamide kinase / adenosylcobinamide-phosphate guanylyltransferase: GLX_11370.
  Alternative to steps 3-4: Adenosyl cobyrinate hexaamide => Adenosyl cobinamide phosphate. Adenosyl cobyrinate hexaamide + D-1-Aminopropan-2-ol O-phosphate + ATP <=> Adenosyl cobinamide phosphate + ADP + Orthophosphate (R06529, EC 6.3.1.10). Catalysed by adenosylcobinamide-phosphate synthase: cbiB.
Step 5: Adenosyl cobinamide phosphate => Adenosine-GDP-cobinamide. Adenosyl cobinamide phosphate + GTP <=> Adenosine-GDP-cobinamide + Diphosphate (R05222, EC 2.7.7.62). Catalysed by adenosylcobinamide kinase / adenosylcobinamide-phosphate guanylyltransferase: GLX_11370.
Step 6: New starting compound: Dimethylbenzimidazole => N1-(5-Phospho-alpha-D-ribosyl)-5,6-dimethylbenzimidazole. Nicotinate D-ribonucleotide + Dimethylbenzimidazole <=> Nicotinate + N1-(5-Phospho-alpha-D-ribosyl)-5,6-dimethylbenzimidazole + H+ (R04148, EC 2.4.2.21). Catalysed by nicotinate-nucleotide--dimethylbenzimidazole phosphoribosyltransferase: GLX_11380.
Step 7: N1-(5-Phospho-alpha-D-ribosyl)-5,6-dimethylbenzimidazole => alpha-Ribazole. N1-(5-Phospho-alpha-D-ribosyl)-5,6-dimethylbenzimidazole + H2O <=> alpha-Ribazole + Orthophosphate (R04594, EC 3.1.3.73). Catalysed by alpha-ribazole phosphatase: GLX_11400, GLX_18990.
Step 8: Adenosine-GDP-cobinamide + alpha-Ribazole => Cobamide coenzyme. Cobamide coenzyme + GMP <=> Adenosine-GDP-cobinamide + alpha-Ribazole (R05223, EC 2.7.8.26). Catalysed by adenosylcobinamide-GDP ribazoletransferase: GLX_11390.

Pimeloyl-ACP biosynthesis, BioC-BioH pathway, malonyl-ACP => pimeloyl-ACP (module M00572, complete in this genome):
Step 1: Malonyl-[acyl-carrier protein] => Malonyl-[acp] methyl ester. S-Adenosyl-L-methionine + Malonyl-[acyl-carrier protein] <=> S-Adenosyl-L-homocysteine + Malonyl-[acp] methyl ester (R09543, EC 2.1.1.197). Catalysed by malonyl-CoA O-methyltransferase: GLX_05870.
Step 2: Malonyl-[acp] methyl ester => 3-Ketoglutaryl-[acp] methyl ester. Malonyl-[acp] methyl ester + Malonyl-[acyl-carrier protein] <=> 3-Ketoglutaryl-[acp] methyl ester + CO2 + Acyl-carrier protein (R10115, EC 2.3.1.179). Catalysed by 3-oxoacyl-[acyl-carrier-protein] synthase II: GLX_00420.
Step 3: 3-Ketoglutaryl-[acp] methyl ester => 3-Hydroxyglutaryl-[acp] methyl ester. 3-Ketoglutaryl-[acp] methyl ester + NADPH + H+ <=> 3-Hydroxyglutaryl-[acp] methyl ester + NADP+ (R10116, EC 1.1.1.100). Catalysed by 3-oxoacyl-[acyl-carrier protein] reductase: GLX_00400, GLX_06520.
Step 4: 3-Hydroxyglutaryl-[acp] methyl ester => Enoylglutaryl-[acp] methyl ester. 3-Hydroxyglutaryl-[acp] methyl ester <=> Enoylglutaryl-[acp] methyl ester + H2O (R10117, EC 4.2.1.59). Catalysed by 3-hydroxyacyl-[acyl-carrier-protein] dehydratase: GLX_25860.
Step 5: Enoylglutaryl-[acp] methyl ester => Glutaryl-[acp] methyl ester. Enoylglutaryl-[acp] methyl ester + NADPH + H+ <=> Glutaryl-[acp] methyl ester + NADP+ (R10118, EC 1.3.1.10). Catalysed by enoyl-[acyl-carrier protein] reductase I: GLX_06170.
Step 6: Glutaryl-[acp] methyl ester => 3-Ketopimeloyl-[acp] methyl ester. Glutaryl-[acp] methyl ester + Malonyl-[acyl-carrier protein] <=> 3-Ketopimeloyl-[acp] methyl ester + CO2 + Acyl-carrier protein (R10119, EC 2.3.1.179). Catalysed by 3-oxoacyl-[acyl-carrier-protein] synthase II: GLX_00420.
Step 7: 3-Ketopimeloyl-[acp] methyl ester => 3-Hydroxypimeloyl-[acp] methyl ester. 3-Ketopimeloyl-[acp] methyl ester + NADPH + H+ <=> 3-Hydroxypimeloyl-[acp] methyl ester + NADP+ (R10120, EC 1.1.1.100). Catalysed by 3-oxoacyl-[acyl-carrier protein] reductase: GLX_00400, GLX_06520.
Step 8: 3-Hydroxypimeloyl-[acp] methyl ester => Enoylpimeloyl-[acp] methyl ester. 3-Hydroxypimeloyl-[acp] methyl ester <=> Enoylpimeloyl-[acp] methyl ester + H2O (R10121, EC 4.2.1.59). Catalysed by 3-hydroxyacyl-[acyl-carrier-protein] dehydratase: GLX_25860.
Step 9: Enoylpimeloyl-[acp] methyl ester => Pimeloyl-[acyl-carrier protein] methyl ester. Enoylpimeloyl-[acp] methyl ester + NADPH + H+ <=> Pimeloyl-[acyl-carrier protein] methyl ester + NADP+ (R10122, EC 1.3.1.10). Catalysed by enoyl-[acyl-carrier protein] reductase I: GLX_06170.
Step 10: Pimeloyl-[acyl-carrier protein] methyl ester => Pimeloyl-[acyl-carrier protein]. Pimeloyl-[acyl-carrier protein] methyl ester + H2O <=> Pimeloyl-[acyl-carrier protein] + Methanol (R09725, EC 3.1.1.85). Catalysed by pimeloyl-[acyl-carrier protein] methyl ester esterase: GLX_05860.

Pyrimidine ribonucleotide biosynthesis, UMP => UDP/UTP,CDP/CTP (module M00052, complete in this genome):
Step 1: UMP <=> UDP. ATP + UMP <=> ADP + UDP (R00158, EC 2.7.4.22). Catalysed by uridylate kinase: GLX_25770.
Step 2: UDP <=> UTP. ATP + UDP <=> ADP + UTP (R00156, EC 2.7.4.6). Catalysed by nucleoside-diphosphate kinase: GLX_26820.
Step 3: UTP => CTP. ATP + UTP + Ammonia <=> ADP + Orthophosphate + CTP (R00571, EC 6.3.4.2). Catalysed by CTP synthase: GLX_07650. Alternatively: ATP + UTP + L-Glutamine + H2O <=> ADP + Orthophosphate + CTP + L-Glutamate (R00573, EC 6.3.4.2). Catalysed by CTP synthase: GLX_07650.
Step 4: CTP <=> CDP. ATP + CDP <=> ADP + CTP (R00570, EC 2.7.4.6). Catalysed by nucleoside-diphosphate kinase: GLX_26820.

NAD biosynthesis, aspartate => quinolinate => NAD (module M00115, complete in this genome):
Step 1: L-Aspartate => Iminoaspartate. L-Aspartate + Oxygen <=> Iminoaspartate + Hydrogen peroxide (R00481, EC 1.4.3.16). Catalysed by L-aspartate oxidase: GLX_02660.
Step 2: Iminoaspartate => Quinolinate. Quinolinate + 2 H2O + Orthophosphate <=> Iminoaspartate + Glycerone phosphate (R04292, EC 2.5.1.72). Catalysed by quinolinate synthase: GLX_02650.
Step 3: Quinolinate => Nicotinate D-ribonucleotide. Nicotinate D-ribonucleotide + Diphosphate + CO2 <=> Quinolinate + 5-Phospho-alpha-D-ribose 1-diphosphate (R03348, EC 2.4.2.19). Catalysed by nicotinate-nucleotide pyrophosphorylase (carboxylating): GLX_02670.
Step 4: Nicotinate D-ribonucleotide => Deamino-NAD+. ATP + Nicotinate D-ribonucleotide <=> Diphosphate + Deamino-NAD+ (R03005, EC 2.7.7.18). Catalysed by nicotinate-nucleotide adenylyltransferase: GLX_22170.
Step 5: Deamino-NAD+ => NAD+. ATP + Deamino-NAD+ + L-Glutamine + H2O <=> AMP + Diphosphate + NAD+ + L-Glutamate (R00257, EC 6.3.5.1). Catalysed by NAD+ synthase (glutamine-hydrolysing): GLX_21910.

Coenzyme A biosynthesis, pantothenate => CoA (module M00120, complete in this genome):
Step 1: Pantothenate => D-4'-Phosphopantothenate. ATP + Pantothenate <=> ADP + D-4'-Phosphopantothenate (R03018, EC 2.7.1.33). Catalysed by type I pantothenate kinase: GLX_24730.
Step 2: D-4'-Phosphopantothenate => (R)-4'-Phosphopantothenoyl-L-cysteine. CTP + D-4'-Phosphopantothenate + L-Cysteine <=> CMP + Diphosphate + (R)-4'-Phosphopantothenoyl-L-cysteine (R04231, EC 6.3.2.5). Catalysed by phosphopantothenoylcysteine decarboxylase / phosphopantothenate---cysteine ligase: GLX_28080.
Step 3: (R)-4'-Phosphopantothenoyl-L-cysteine => Pantetheine 4'-phosphate. (R)-4'-Phosphopantothenoyl-L-cysteine <=> Pantetheine 4'-phosphate + CO2 (R03269, EC 4.1.1.36). Catalysed by phosphopantothenoylcysteine decarboxylase / phosphopantothenate---cysteine ligase: GLX_28080.
Step 4: Pantetheine 4'-phosphate => Dephospho-CoA. ATP + Pantetheine 4'-phosphate <=> Diphosphate + Dephospho-CoA (R03035, EC 2.7.7.3). Catalysed by pantetheine-phosphate adenylyltransferase: GLX_24430.
Step 5: Dephospho-CoA => CoA. ATP + Dephospho-CoA <=> ADP + CoA (R00130, EC 2.7.1.24). Catalysed by dephospho-CoA kinase: GLX_00200.

Biotin biosynthesis, pimeloyl-ACP/CoA => biotin (module M00123, complete in this genome):
Step 1: Pimeloyl-[acyl-carrier protein] => 8-Amino-7-oxononanoate. Pimeloyl-[acyl-carrier protein] + L-Alanine <=> 8-Amino-7-oxononanoate + Acyl-carrier protein + CO2 (R10124, EC 2.3.1.47). Catalysed by 8-amino-7-oxononanoate synthase: GLX_05850.
Step 2: New starting compound: Pimeloyl-CoA => 8-Amino-7-oxononanoate. Pimeloyl-CoA + L-Alanine <=> 8-Amino-7-oxononanoate + CoA + CO2 (R03210, EC 2.3.1.47). Catalysed by 8-amino-7-oxononanoate synthase: GLX_05850.
Step 3: 8-Amino-7-oxononanoate => 7,8-Diaminononanoate. S-Adenosyl-L-methionine + 8-Amino-7-oxononanoate <=> S-Adenosyl-4-methylthio-2-oxobutanoate + 7,8-Diaminononanoate (R03231, EC 2.6.1.62). Catalysed by adenosylmethionine---8-amino-7-oxononanoate aminotransferase: GLX_05840.
Step 4: 7,8-Diaminononanoate => Dethiobiotin. ATP + 7,8-Diaminononanoate + CO2 <=> ADP + Orthophosphate + Dethiobiotin (R03182, EC 6.3.3.3). Catalysed by dethiobiotin synthetase: GLX_05870.
Step 5: Dethiobiotin => Biotin. Dethiobiotin + Sulfur donor + 2 S-Adenosyl-L-methionine + 2 e- + 2 H+ <=> Biotin + 2 L-Methionine + 2 5'-Deoxyadenosine (R01078, EC 2.8.1.6). Catalysed by biotin synthase: GLX_00310.

Adenine ribonucleotide biosynthesis, IMP => ADP,ATP (module M00049, complete in this genome):
Step 1: IMP => N6-(1,2-Dicarboxyethyl)-AMP. GTP + IMP + L-Aspartate <=> GDP + Orthophosphate + N6-(1,2-Dicarboxyethyl)-AMP (R01135, EC 6.3.4.4). Catalysed by adenylosuccinate synthase: GLX_25000.
Step 2: N6-(1,2-Dicarboxyethyl)-AMP => AMP. N6-(1,2-Dicarboxyethyl)-AMP <=> Fumarate + AMP (R01083, EC 4.3.2.2). Catalysed by adenylosuccinate lyase: GLX_07450.
Step 3: AMP => ADP. ATP + AMP <=> 2 ADP (R00127, EC 2.7.4.3). Catalysed by adenylate kinase: GLX_10460.
Step 4: ADP => ATP. ATP + NDP <=> ADP + Nucleoside triphosphate (R00331, EC 2.7.4.6). Catalysed by nucleoside-diphosphate kinase: GLX_26820.

Lipoic acid biosynthesis, plants and bacteria, octanoyl-ACP => dihydrolipoyl-E2/H (module M00881, complete in this genome):
Step 1: Octanoyl-[acp] => [Lipoyl-carrier protein E2]-N6-octanoyl-L-lysine. Octanoyl-[acp] + Lipoyl-carrier protein E2 <=> [Lipoyl-carrier protein E2]-N6-octanoyl-L-lysine + Acyl-carrier protein (R12427, EC 2.3.1.181). Catalysed by lipoyl(octanoyl) transferase: GLX_05620.
Step 2: [Lipoyl-carrier protein E2]-N6-octanoyl-L-lysine => Enzyme N6-(dihydrolipoyl)lysine. [Lipoyl-carrier protein E2]-N6-octanoyl-L-lysine + [Fe-S] cluster scaffold protein carrying a [4Fe-4S]2+ cluster + 2 S-Adenosyl-L-methionine + 2 Reduced [2Fe-2S] ferredoxin + 8 H+ <=> Enzyme N6-(dihydrolipoyl)lysine + [Fe-S] cluster scaffold protein + 2 Hydrogen sulfide + 4 Fe2+ + 2 L-Methionine + 2 5'-Deoxyadenosine + 2 Oxidized [2Fe-2S] ferredoxin (R12423, EC 2.8.1.8). Catalysed by lipoyl synthase: GLX_07520.
Step 3: From the substrate of step 1: Octanoyl-[acp] => [Glycine cleavage system H]-N6-octanoyl-L-lysine. Octanoyl-[acp] + Glycine cleavage system H <=> [Glycine cleavage system H]-N6-octanoyl-L-lysine + Acyl-carrier protein (R12428, EC 2.3.1.181). Catalysed by lipoyl(octanoyl) transferase: GLX_05620.
Step 4: [Glycine cleavage system H]-N6-octanoyl-L-lysine => Dihydrolipoylprotein. [Glycine cleavage system H]-N6-octanoyl-L-lysine + [Fe-S] cluster scaffold protein carrying a [4Fe-4S]2+ cluster + 2 S-Adenosyl-L-methionine + 2 Reduced [2Fe-2S] ferredoxin + 8 H+ <=> Dihydrolipoylprotein + [Fe-S] cluster scaffold protein + 2 Hydrogen sulfide + 4 Fe2+ + 2 L-Methionine + 2 5'-Deoxyadenosine + 2 Oxidized [2Fe-2S] ferredoxin (R12424, EC 2.8.1.8). Catalysed by lipoyl synthase: GLX_07520.

Glutathione biosynthesis, glutamate => glutathione (module M00118, complete in this genome):
Step 1: L-Glutamate => gamma-L-Glutamyl-L-cysteine. ATP + L-Glutamate + L-Cysteine <=> ADP + Orthophosphate + gamma-L-Glutamyl-L-cysteine (R00894, EC 6.3.2.2). Catalysed by glutamate---cysteine ligase: GLX_06340.
Step 2: gamma-L-Glutamyl-L-cysteine => Glutathione. ATP + gamma-L-Glutamyl-L-cysteine + Glycine <=> ADP + Orthophosphate + Glutathione (R00497, EC 6.3.2.3). Catalysed by glutathione synthase: GLX_26180.

Cobalamin biosynthesis, anaerobic, uroporphyrinogen III => sirohydrochlorin => cobyrinate a,c-diamide (module M00924, partly present):
Step 1: Uroporphyrinogen III => Precorrin 2. 2 S-Adenosyl-L-methionine + Uroporphyrinogen III <=> 2 S-Adenosyl-L-homocysteine + Precorrin 2 (R03194, EC 2.1.1.107). Catalysed by uroporphyrin-III C-methyltransferase / precorrin-2 dehydrogenase / sirohydrochlorin ferrochelatase: GLX_14750.
Step 2: Precorrin 2 => Sirohydrochlorin. Precorrin 2 + NAD+ <=> Sirohydrochlorin + NADH + H+ (R03947, EC 1.3.1.76). Catalysed by uroporphyrin-III C-methyltransferase / precorrin-2 dehydrogenase / sirohydrochlorin ferrochelatase: GLX_14750.
Step 3: Sirohydrochlorin => Cobalt-sirohydrochlorin. Reaction R05807. No gene is listed for this step.
Step 4: Cobalt-sirohydrochlorin => Cobalt-factor III. Cobalt-sirohydrochlorin + S-Adenosyl-L-methionine <=> Cobalt-factor III + S-Adenosyl-L-homocysteine (R05808, EC 2.1.1.151). Catalysed by precorrin-2/cobalt-factor-2 C20-methyltransferase: GLX_19970.
Step 5: Cobalt-factor III => Cobalt-precorrin 4. S-Adenosyl-L-methionine + Cobalt-factor III + Reduced acceptor <=> S-Adenosyl-L-homocysteine + Cobalt-precorrin 4 + Acceptor (R11580, EC 2.1.1.272). Catalysed by precorrin-3B C17-methyltransferase / cobalt-factor III methyltransferase: GLX_19960.
Step 6: Cobalt-precorrin 4 => Cobalt-precorrin 5A. Cobalt-precorrin 4 + S-Adenosyl-L-methionine <=> Cobalt-precorrin 5A + S-Adenosyl-L-homocysteine (R05810, EC 2.1.1.271). Catalysed by precorrin-4/cobalt-precorrin-4 C11-methyltransferase: GLX_19920.
Step 7: Cobalt-precorrin 5A => Cobalt-precorrin 5B. Cobalt-precorrin 5A + H2O <=> Cobalt-precorrin 5B + Acetaldehyde (R07772, EC 3.7.1.12). Catalysed by cobalt-precorrin 5A hydrolase: GLX_19930.
Step 8: Cobalt-precorrin 5B => Cobalt-precorrin 6. Cobalt-precorrin 5B + S-Adenosyl-L-methionine <=> Cobalt-precorrin 6 + S-Adenosyl-L-homocysteine (R07773, EC 2.1.1.195). Catalysed by cobalt-precorrin-5B (C1)-methyltransferase: GLX_19910.
Step 9: Cobalt-precorrin 6 => Cobalt-dihydro-precorrin 6. Cobalt-precorrin 6 + NADH + H+ <=> Cobalt-dihydro-precorrin 6 + NAD+ (R05812, EC 1.3.1.106). Catalysed by precorrin-6A/cobalt-precorrin-6A reductase: GLX_19950.
Step 10: Cobalt-dihydro-precorrin 6 => Cobalt-precorrin 7. Cobalt-dihydro-precorrin 6 + S-Adenosyl-L-methionine <=> Cobalt-precorrin 7 + S-Adenosyl-L-homocysteine + CO2 (R07774, EC 2.1.1.196). Catalysed by precorrin-6B C5,15-methyltransferase / cobalt-precorrin-6B C5,C15-methyltransferase: GLX_19940.
Step 11: Cobalt-precorrin 7 => Cobalt-precorrin 8. Cobalt-precorrin 7 + S-Adenosyl-L-methionine <=> Cobalt-precorrin 8 + S-Adenosyl-L-homocysteine (R07775, EC 2.1.1.289). Catalysed by precorrin-6B C5,15-methyltransferase / cobalt-precorrin-6B C5,C15-methyltransferase: GLX_19940.
Step 12: Cobalt-precorrin 8 <=> Cobyrinate (R05814, EC 5.4.99.60). Catalysed by precorrin-8X/cobalt-precorrin-8 methylmutase: GLX_19980.
Step 13: Cobyrinate => Cob(II)yrinate a,c diamide. Cobyrinate + 2 L-Glutamine + 2 ATP + 2 H2O <=> Cob(II)yrinate a,c diamide + 2 L-Glutamate + 2 ADP + 2 Orthophosphate (R05815, EC 6.3.5.11). Catalysed by cobyrinic acid a,c-diamide synthase: GLX_19900.

Cobalamin biosynthesis, aerobic, uroporphyrinogen III => precorrin 2 => cobyrinate a,c-diamide (module M00925, partly present):
Step 1: Uroporphyrinogen III => Precorrin 2. Reaction R03194 (GLX_14750), as in step 1 of module M00924.
Step 2: Precorrin 2 => Precorrin 3A. S-Adenosyl-L-methionine + Precorrin 2 <=> S-Adenosyl-L-homocysteine + Precorrin 3A + H+ (R03948, EC 2.1.1.130). Catalysed by precorrin-2/cobalt-factor-2 C20-methyltransferase: GLX_19970.
Step 3: Precorrin 3A => Precorrin 3B. Precorrin 3A + Oxygen + NADH + H+ <=> Precorrin 3B + NAD+ + H2O (R05217, EC 1.14.13.83). Catalysed by precorrin-3B synthase: GLX_19990.
Step 4: Precorrin 3B => Precorrin 4. S-Adenosyl-L-methionine + Precorrin 3B <=> S-Adenosyl-L-homocysteine + Precorrin 4 (R05180, EC 2.1.1.131). Catalysed by precorrin-3B C17-methyltransferase / cobalt-factor III methyltransferase: GLX_19960.
Step 5: Precorrin 4 => Precorrin 5. S-Adenosyl-L-methionine + Precorrin 4 <=> S-Adenosyl-L-homocysteine + Precorrin 5 (R05181, EC 2.1.1.133). Catalysed by precorrin-4/cobalt-precorrin-4 C11-methyltransferase: GLX_19920.
Step 6: Precorrin 5 => Precorrin 6X. Reaction R05219. No gene is listed for this step.
Step 7: Precorrin 6X => Precorrin 6Y. Precorrin 6Y + NADP+ <=> Precorrin 6X + NADPH + H+ (R05150, EC 1.3.1.54). Catalysed by precorrin-6A/cobalt-precorrin-6A reductase: GLX_19950.
Step 8: Precorrin 6Y => Precorrin 8X. 2 S-Adenosyl-L-methionine + Precorrin 6Y <=> 2 S-Adenosyl-L-homocysteine + Precorrin 8X + CO2 (R05149, EC 2.1.1.132). Catalysed by precorrin-6B C5,15-methyltransferase / cobalt-precorrin-6B C5,C15-methyltransferase: GLX_19940.
Step 9: Precorrin 8X <=> Hydrogenobyrinate (R05177, EC 5.4.99.61). Catalysed by precorrin-8X/cobalt-precorrin-8 methylmutase: GLX_19980.
Step 10: Hydrogenobyrinate => Hydrogenobyrinate a,c diamide. Hydrogenobyrinate + 2 L-Glutamine + 2 ATP + 2 H2O <=> Hydrogenobyrinate a,c diamide + 2 Orthophosphate + 2 L-Glutamate + 2 ADP (R05224, EC 6.3.5.9). Catalysed by cobyrinic acid a,c-diamide synthase: GLX_19900.
Step 11: Hydrogenobyrinate a,c diamide => Cob(II)yrinate a,c diamide. Hydrogenobyrinate a,c diamide + Cobalt ion + ATP + H2O <=> Cob(II)yrinate a,c diamide + Orthophosphate + ADP + H+ (R05227, EC 6.6.1.2). Catalysed by cobaltochelatase CobN: GLX_20000; cobaltochelatase CobS: GLX_05580; cobaltochelatase CobT: GLX_05570.

Heme biosynthesis, plants and bacteria, glutamate => heme (module M00121, partly present):
Step 1: L-Glutamate => L-Glutamyl-tRNA(Glu). tRNA(Glu) + L-Glutamate + ATP <=> L-Glutamyl-tRNA(Glu) + Diphosphate + AMP (R05578, EC 6.1.1.17). Catalysed by glutamyl-tRNA synthetase: GLX_12450, GLX_25380.
Step 2: L-Glutamyl-tRNA(Glu) => (S)-4-Amino-5-oxopentanoate. Reaction R04109. No gene is listed for this step.
Step 3: (S)-4-Amino-5-oxopentanoate => 5-Aminolevulinate. Reaction R02272. No gene is listed for this step.
Step 4: 5-Aminolevulinate => Porphobilinogen. 2 5-Aminolevulinate <=> Porphobilinogen + 2 H2O (R00036, EC 4.2.1.24). Catalysed by porphobilinogen synthase: GLX_06090.
Step 5: Porphobilinogen => Hydroxymethylbilane. 4 Porphobilinogen + H2O <=> Hydroxymethylbilane + 4 Ammonia (R00084, EC 2.5.1.61). Catalysed by hydroxymethylbilane synthase: GLX_26360.
Step 6: Hydroxymethylbilane => Uroporphyrinogen III. Hydroxymethylbilane <=> Uroporphyrinogen III + H2O (R03165, EC 4.2.1.75). Catalysed by uroporphyrinogen-III synthase: GLX_26370.
Step 7: Uroporphyrinogen III => Coproporphyrinogen III. Uroporphyrinogen III <=> Coproporphyrinogen III + 4 CO2 (R03197, EC 4.1.1.37). Catalysed by uroporphyrinogen decarboxylase: GLX_17950.
Step 8: Coproporphyrinogen III => Protoporphyrinogen IX. Coproporphyrinogen III + Oxygen <=> Protoporphyrinogen IX + 2 CO2 + 2 H2O (R03220, EC 1.3.3.3). Catalysed by coproporphyrinogen III oxidase: GLX_26450. Alternatively: Coproporphyrinogen III + 2 S-Adenosyl-L-methionine <=> Protoporphyrinogen IX + 2 CO2 + 2 L-Methionine + 2 5'-Deoxyadenosine (R06895, EC 1.3.98.3). Catalysed by oxygen-independent coproporphyrinogen III oxidase: GLX_18040.
Step 9: Protoporphyrinogen IX => Protoporphyrin. Protoporphyrinogen IX + 3 Acceptor <=> Protoporphyrin + 3 Reduced acceptor (R12605, EC 1.3.99.-). Catalysed by protoporphyrinogen IX oxidase: GLX_17930.
Step 10: Protoporphyrin => Heme. Protoporphyrin + Fe2+ <=> Heme + 2 H+ (R00310, EC 4.98.1.1). Catalysed by protoporphyrin/coproporphyrin ferrochelatase: GLX_19240.

Riboflavin biosynthesis, plants and bacteria, GTP => riboflavin/FMN/FAD (module M00125, partly present):
Step 1: GTP => 2,5-Diamino-6-(5-phospho-D-ribosylamino)pyrimidin-4(3H)-one. GTP + 4 H2O <=> Formate + 2,5-Diamino-6-(5-phospho-D-ribosylamino)pyrimidin-4(3H)-one + 2 Orthophosphate (R00425, EC 3.5.4.25). Catalysed by 3,4-dihydroxy 2-butanone 4-phosphate synthase / GTP cyclohydrolase II: GLX_17480.
